Alternate Carbon Metabolism in Escherichia coli (genome 562.63869) (part 1 of 2)
Subsystem of BiGGr 562_63869, a genome-scale metabolic model of Escherichia coli (genome 562.63869). It holds 233 reactions and 203 genes.
The model file names no subsystems; reactions are grouped by the subsystem or pathway that their identifiers have in BiGG, VMH, KEGG or MetaCyc, so a group may be only a fragment of its pathway.

1. arabinose-5-phosphate isomerase (A5PISO), EC 5.3.1.13
   D-ribulose 5-phosphate(2-) <-> aldehydo-D-arabinose 5-phosphate(2-)  (cytosol)
   Genes: HJCGBEEI_03470 or HJCGBEEI_02901

2. L-rhamnose isomerase (RMI), EC 5.3.1.14
   L-rhamnopyranose <-> L-rhamnulose  (cytosol)
   Genes: HJCGBEEI_04248

3. rhamnulokinase (RMK), EC 2.7.1.5
   ATP(4-) + L-rhamnulose -> ADP(3-) + hydron + L-rhamnulose 1-phosphate(2-)  (cytosol)
   Genes: HJCGBEEI_04249

4. Propionate kinase (PPAKr), EC 2.7.2.15
   ADP(3-) + propanoyl phosphate(2-) <-> ATP(4-) + propionate  (cytosol)
   Genes: HJCGBEEI_03379

5. xylulokinase (XYLK), EC 2.7.1.17
   ATP(4-) + D-xylulose -> ADP(3-) + hydron + D-xylulose 5-phosphate(2-)  (cytosol)
   Genes: HJCGBEEI_03876

6. galactokinase (GALKr), EC 2.7.1.6
   ATP(4-) + alpha-D-galactose <-> ADP(3-) + alpha-D-galactose 1-phosphate(2-) + hydron  (cytosol)
   Genes: HJCGBEEI_00818

7. UDPglucose--hexose-1-phosphate uridylyltransferase (UGLT), EC 2.7.7.12
   alpha-D-galactose 1-phosphate(2-) + UDP-alpha-D-glucose(2-) <-> D-glucopyranose 1-phosphate(2-) + UDP-alpha-D-galactose(2-)  (cytosol)
   Genes: HJCGBEEI_00819

8. phosphoglucomutase (PGMT), EC 5.4.2.2, 5.4.2.5, 5.4.2.8
   D-glucopyranose 1-phosphate(2-) <-> D-glucopyranose 6-phosphate(2-)  (cytosol)
   Genes: HJCGBEEI_02881 or HJCGBEEI_01478

9. alpha,alpha-trehalose-phosphate synthase (UDP-forming) (TRE6PS), EC 2.4.1.15
   D-glucopyranose 6-phosphate(2-) + UDP-alpha-D-glucose(2-) -> hydron + alpha,alpha-trehalose 6-phosphate(2-) + UDP(3-)  (cytosol)
   Genes: HJCGBEEI_02028

10. Cinnamate dioxygenase (CINNDO), EC 1.14.12.19
   trans-cinnamate + hydron + NADH(2-) + dioxygen -> (E)-3-[(5S,6R)-5,6-dihydroxycyclohexa-1,3-dienyl]acrylate + NAD(1-)  (cytosol)
   Genes: HJCGBEEI_02739 and HJCGBEEI_02734 and HJCGBEEI_02736 and HJCGBEEI_02735

11. 2,3-dihydroxycinnamate dehydrogenase (DHCIND), EC 1.3.1.87
   (E)-3-[(5S,6R)-5,6-dihydroxycyclohexa-1,3-dienyl]acrylate + NAD(1-) -> trans-caffeate + hydron + NADH(2-)  (cytosol)
   Genes: HJCGBEEI_02738

12. 2,3-dihydroxycinnamate 1,2-dioxygenase (DHCINDO), EC 1.13.11.16
   trans-caffeate + dioxygen -> hydron + 2-hydroxy-6-oxonona-2,4,7-trienedioate  (cytosol)
   Genes: HJCGBEEI_00393

13. lacaldehyde reductase (S-propane-1,2-diol forming) (LCARS), EC 1.1.1.77
   hydron + (S)-lactaldehyde + NADH(2-) <-> (S)-propane-1,2-diol + NAD(1-)  (cytosol)
   Genes: HJCGBEEI_03000

14. aldehyde dehydrogenase (butanal, NAD) (ALDD4)
   butanal + H2O + NAD(1-) -> butyrate + 2 hydron + NADH(2-)  (cytosol)

15. Acetyl-CoA:butyrate-CoA transferase (BUTCT), EC 2.8.3.8
   acetyl-CoA(4-) + butyrate -> acetate + butyryl-CoA(4-)  (cytosol)
   Genes: HJCGBEEI_02378 and HJCGBEEI_02377

16. alcohol dehydrogenase (glycerol) (ALCD19), EC 1.1.1.21, 1.1.1.72
   D-glyceraldehyde + hydron + NADH(2-) <-> glycerol + NAD(1-)  (cytosol)
   Genes: HJCGBEEI_01613 or HJCGBEEI_01383

17. glycerol kinase (GLYK), EC 2.7.1.30
   ATP(4-) + glycerol -> ADP(3-) + sn-glycerol 3-phosphate(2-) + hydron  (cytosol)
   Genes: HJCGBEEI_04272

18. glycerol-3-phosphatase (G3PT), EC 3.1.3.2, 3.1.3.21
   sn-glycerol 3-phosphate(2-) + H2O -> glycerol + phosphate  (cytosol)
   Genes: HJCGBEEI_00921 or HJCGBEEI_00723

19. Glycerol dehydrogenase (GLYCDx), EC 1.1.1.6
   glycerol + NAD(1-) -> dihydroxyacetone + hydron + NADH(2-)  (cytosol)
   Genes: HJCGBEEI_04299

20. Dihydroxyacetone phosphotransferase (DHAPT), EC 2.7.1.121
   dihydroxyacetone + phosphonatoenolpyruvate -> glycerone phosphate(2-) + pyruvate  (cytosol)
   Genes: HJCGBEEI_01337 and HJCGBEEI_01335 and HJCGBEEI_02590 and HJCGBEEI_02589 and HJCGBEEI_01336

21. Rhamnulose-1-phosphate aldolase (RMPA), EC 4.1.2.19
   L-rhamnulose 1-phosphate(2-) <-> glycerone phosphate(2-) + (S)-lactaldehyde  (cytosol)
   Genes: HJCGBEEI_04247

22. Tagatose-bisphosphate aldolase (TGBPA), EC 4.1.2.40
   D-tagatofuranose 1,6-bisphosphate(4-) <-> glycerone phosphate(2-) + glyceraldehyde 3-phosphate(2-)  (cytosol)
   Genes: (HJCGBEEI_03394 and HJCGBEEI_03401) or (HJCGBEEI_05302 and HJCGBEEI_05301)

23. glycerol-3-phosphate dehydrogenase (NADP) (G3PD2), EC 1.1.1.94
   sn-glycerol 3-phosphate(2-) + NADP(3-) <-> glycerone phosphate(2-) + hydron + NADPH(4-)  (cytosol)
   Genes: HJCGBEEI_03924

24. L-fuculose 1-phosphate aldolase (FCLPA), EC 4.1.2.17
   L-fuculose 1-phosphate(2-) <-> glycerone phosphate(2-) + (S)-lactaldehyde  (cytosol)
   Genes: HJCGBEEI_02944 or HJCGBEEI_03001

25. alkaline phosphatase (ALKP), EC 3.1.3, 3.1.3.1, 3.1.3.2
   glycerone phosphate(2-) + H2O -> dihydroxyacetone + phosphate  (cytosol)
   Genes: HJCGBEEI_02881

26. lactaldehyde dehydrogenase (LCADi), EC 1.2.1.22
   H2O + (S)-lactaldehyde + NAD(1-) -> 2 hydron + (S)-lactate + NADH(2-)  (cytosol)
   Genes: HJCGBEEI_01546

27. sorbitol-6-phosphate dehydrogenase (SBTPD), EC 1.1.1.140
   NAD(1-) + D-glucitol 6-phosphate(2-) <-> beta-D-fructofuranose 6-phosphate(2-) + hydron + NADH(2-)  (cytosol)
   Genes: HJCGBEEI_02898

28. mannose-6-phosphate isomerase (MAN6PI), EC 5.3.1.8
   alpha-D-mannose 6-phosphate(2-) <-> beta-D-fructofuranose 6-phosphate(2-)  (cytosol)
   Genes: HJCGBEEI_01725

29. mannitol-1-phosphate 5-dehydrogenase (M1PD), EC 1.1.1.17
   D-mannitol 1-phosphate(2-) + NAD(1-) <-> beta-D-fructofuranose 6-phosphate(2-) + hydron + NADH(2-)  (cytosol)
   Genes: HJCGBEEI_03913

30. D-fructose 6-phosphate phosphatase (F6PP)
   beta-D-fructofuranose 6-phosphate(2-) + H2O -> beta-D-fructofuranose + phosphate  (cytosol)
   Genes: HJCGBEEI_00921 or HJCGBEEI_04026 or HJCGBEEI_02881 or HJCGBEEI_04161

31. xylose isomerase (XYLI2), EC 5.3.1.5
   D-glucopyranose <-> beta-D-fructofuranose  (cytosol)
   Genes: HJCGBEEI_03877

32. hexokinase (D-fructose:ATP) (HEX7), EC 2.7.1.1, 2.7.1.4
   ATP(4-) + beta-D-fructofuranose -> ADP(3-) + beta-D-fructofuranose 6-phosphate(2-) + hydron  (cytosol)
   Genes: HJCGBEEI_00442

33. Allulose 6-phosphate epimerase (ALLULPE), EC 5.1.3, 5.1.3.-
   D-psicose 6-phosphate(2-) <-> beta-D-fructofuranose 6-phosphate(2-)  (cytosol)
   Genes: HJCGBEEI_04452

34. Galactitol-1-phosphate dehydrogenase (GLTPD), EC 1.1.1.251, 1.1.1.
   galactitol 1-phosphate(2-) + NAD(1-) <-> hydron + NADH(2-) + D-tagatopyranose 1-phosphate(2-)  (cytosol)
   Genes: HJCGBEEI_05306

35. tagaturonate reductase (TAGURr), EC 1.1.1.58
   D-altronate + NAD(1-) <-> hydron + NADH(2-) + D-tagaturonate  (cytosol)
   Genes: HJCGBEEI_01667

36. 2-dehydro-L-gulonate reductase (NADH) (2DGULRx)
   2-dehydro-L-idonate + hydron + NADH(2-) -> L-idonate + NAD(1-)  (cytosol)
   Genes: HJCGBEEI_03863

37. L-idonate 5-dehydrogenase (IDOND), EC 1.1.1.264, 1.1.1.366
   5-dehydro-D-gluconate + hydron + NADH(2-) <-> L-idonate + NAD(1-)  (cytosol)
   Genes: GAP

38. 2,3-dihydroxyphenylpropionate dehydrogenase (DHPPD), EC 1.3.1.87
   3-(cis-5,6-dihydroxycyclohexa-1,3-dienyl)propanoate + NAD(1-) -> 3-(2,3-dihydroxyphenyl)propanoate + hydron + NADH(2-)  (cytosol)
   Genes: HJCGBEEI_02738

39. 2,3-dihydroxypheylpropionate 1,2-dioxygenase (HPPPNDO), EC 1.13.11.16
   3-(2,3-dihydroxyphenyl)propanoate + dioxygen -> hydron + 2-hydroxy-6-oxonona-2,4-dienedioate  (cytosol)
   Genes: HJCGBEEI_00393

40. 2,5-diketo-D-gluconate reductase (NADPH) (DKGLCNR2y), EC 1.1.1, 1.1.1.215
   2,5-didehydro-D-gluconate + hydron + NADPH(4-) -> 5-dehydro-D-gluconate + NADP(3-)  (cytosol)
   Genes: HJCGBEEI_03863

41. 5-keto-D-gluconate 5-reductase (5DKGR)
   D-gluconate + NAD(1-) <-> 5-dehydro-D-gluconate + hydron + NADH(2-)  (cytosol)
   Genes: HJCGBEEI_03046

42. L-indonate 5-dehydrogenase (NADP) (IDOND2), EC 1.1.1.264
   5-dehydro-D-gluconate + hydron + NADPH(4-) -> L-idonate + NADP(3-)  (cytosol)
   Genes: GAP

43. aldehyde dehydrogenase (acetaldehyde, NADP) (ALDD2y), EC 1.2.1.-, 1.2.1.4, 1.2.1.5
   acetaldehyde + H2O + NADP(3-) -> acetate + 2 hydron + NADPH(4-)  (cytosol)
   Genes: HJCGBEEI_03902 or HJCGBEEI_03263 or HJCGBEEI_03256 or HJCGBEEI_00554 or HJCGBEEI_04976

44. 2-dehydro-L-gulonate reductase (NADPH) (2DGULRy)
   2-dehydro-L-idonate + hydron + NADPH(4-) -> L-idonate + NADP(3-)  (cytosol)
   Genes: HJCGBEEI_03863

45. gamma-glutamyl-gamma aminobutyric acid dehydrogenase (GGGABADr), EC 1.2.1.-
   gamma-glutamyl-gamma-aminobutyraldehyde + H2O + NADP(3-) <-> 4-(L-gamma-glutamylamino)butanoate + 2 hydron + NADPH(4-)  (cytosol)
   Genes: HJCGBEEI_01458

46. gamma-glutamyl-gamma-aminobutyric acid hydrolase (GGGABAH), EC 3.5.1.94
   4-(L-gamma-glutamylamino)butanoate + H2O -> gamma-aminobutyric acid + L-glutamate(1-)  (cytosol)
   Genes: HJCGBEEI_01455

47. gamma glutamyl putrescine synthase (GGPTRCS), EC 6.3.1.11
   ATP(4-) + L-glutamate(1-) + 1,4-butanediammonium -> ADP(3-) + gamma-L-glutamylputrescinium(1+) + hydron + phosphate  (cytosol)
   Genes: HJCGBEEI_01454

48. gamma glutamyl putrescine oxidase (GGPTRCO)
   gamma-L-glutamylputrescinium(1+) + H2O + dioxygen -> gamma-glutamyl-gamma-aminobutyraldehyde + hydrogen peroxide + ammonium  (cytosol)
   Genes: GAP

49. Hydroxypyruvate reductase (NADPH) (HPYRRy), EC 1.1.1, 1.1.1.79, 1.1.1.81
   hydron + 3-hydroxypyruvate + NADPH(4-) -> D-glycerate + NADP(3-)  (cytosol)
   Genes: HJCGBEEI_01175 or HJCGBEEI_03863

50. tartronate semialdehyde reductase (HOXPRx), EC 1.1.1, 1.1.1.60
   2-hydroxy-3-oxopropanoate + hydron + NADH(2-) <-> D-glycerate + NAD(1-)  (cytosol)
   Genes: HJCGBEEI_00566 or HJCGBEEI_03387

51. ureidoglycolate dehydrogenase (URDGLYCD), EC 1.1.1.154, 1.1.1.350
   NAD(1-) + (-)-ureidoglycolate -> hydron + NADH(2-) + oxalurate  (cytosol)
   Genes: HJCGBEEI_00573

52. 3-keto-L-gulonate 6-phosphate decarboxylase (KG6PDC), EC 4.1.1.85
   3-dehydro-L-gulonate 6-phosphate + hydron -> CO2 + L-xylulose 5-phosphate(2-)  (cytosol)
   Genes: HJCGBEEI_04598

53. L-xylulose 5-phosphate 3-epimerase (X5PL3E), EC 5.-.-.-, 5.1.3.22
   L-xylulose 5-phosphate(2-) -> L-ribulose 5-phosphate(2-)  (cytosol)
   Genes: HJCGBEEI_04599 or HJCGBEEI_03895

54. L-ribulose-phosphate 4-epimerase (RBP4E), EC 5.1.3.4
   L-ribulose 5-phosphate(2-) <-> D-xylulose 5-phosphate(2-)  (cytosol)
   Genes: HJCGBEEI_00083 or HJCGBEEI_04600 or HJCGBEEI_03896

55. 2,3 dioxo-L-gulonate reductase (DOGULNR), EC 1.1.1.130
   2,3-diketogulonate + hydron + NADH(2-) -> 3-dehydro-L-gulonate + NAD(1-)  (cytosol)
   Genes: HJCGBEEI_03887

56. 3-keto-L-gulonate kinase (3KGK), EC 2.7.1.53
   3-dehydro-L-gulonate + ATP(4-) -> 3-dehydro-L-gulonate 6-phosphate + ADP(3-) + hydron  (cytosol)
   Genes: HJCGBEEI_03893

57. 2,5-diketo-D-gluconate reductase (DKGLCNR1)
   2,5-didehydro-D-gluconate + hydron + NADPH(4-) -> 2-dehydro-L-idonate + NADP(3-)  (cytosol)
   Genes: HJCGBEEI_03264 or HJCGBEEI_00236

58. 2-Dehydro-L-gulonate reductase to gluconate (NADH) (2DGULRGx)
   2-dehydro-L-idonate + hydron + NADH(2-) -> D-gluconate + NAD(1-)  (cytosol)
   Genes: HJCGBEEI_03863

59. gluconokinase (GNKr), EC 2.7.1.12
   ATP(4-) + D-gluconate -> 6-phosphonatooxy-D-gluconate + ADP(3-) + hydron  (cytosol)
   Genes: HJCGBEEI_03723

60. Phosphogluconate phosphatase (GNP)
   6-phosphonatooxy-D-gluconate + H2O -> D-gluconate + phosphate  (cytosol)
   Genes: HJCGBEEI_04045 or HJCGBEEI_02881

61. 3-(3-hydroxy-phenyl)propionate hydroxylase (3HPPPNH), EC 1.14.13.127
   3-(3-hydroxyphenyl)propanoate + hydron + NADH(2-) + dioxygen -> 3-(2,3-dihydroxyphenyl)propanoate + H2O + NAD(1-)  (cytosol)
   Genes: HJCGBEEI_00392

62. malate decarboxylating oxidoreductase (decarboxylating) (MALDDH), EC 1.1.1.83
   (R)-malate(2-) + NAD(1-) -> CO2 + NADH(2-) + pyruvate  (cytosol)
   Genes: HJCGBEEI_01920

63. Hydroxypyruvate reductase (NADH) (HPYRRx), EC 1.1.1.26, 1.1.1.29, 1.1.1.81
   hydron + 3-hydroxypyruvate + NADH(2-) -> D-glycerate + NAD(1-)  (cytosol)
   Genes: HJCGBEEI_01175 or HJCGBEEI_03863

64. L-galactonate oxidoreductase (GALCTLO), EC 1.1.1.
   L-galactonate + NAD(1-) -> hydron + NADH(2-) + D-tagaturonate  (cytosol)
   Genes: HJCGBEEI_04717

65. Phenylpropanoate Dioxygenase (PPPNDO), EC 1.14.12.19
   hydron + NADH(2-) + dioxygen + 3-phenylpropionate -> 3-(cis-5,6-dihydroxycyclohexa-1,3-dienyl)propanoate + NAD(1-)  (cytosol)
   Genes: HJCGBEEI_02739 and HJCGBEEI_02734 and HJCGBEEI_02736 and HJCGBEEI_02735

66. aldehyde dehydrogenase (phenylacetaldehyde, NAD) (ALDD19xr), EC 1.2.1.39, 1.2.1.5
   H2O + NAD(1-) + phenylacetaldehyde <-> 2 hydron + NADH(2-) + phenylacetate  (cytosol)
   Genes: HJCGBEEI_01520

67. 3-hydroxycinnamate hydroxylase (3HCINNMH), EC 1.14.13.127
   trans-3-coumarate + hydron + NADH(2-) + dioxygen -> trans-caffeate + H2O + NAD(1-)  (cytosol)
   Genes: HJCGBEEI_00392

68. 7-?-hydroxysteroid dehydrogenase (CHOLID)
   Cholate c + NAD(1-) -> 3alpha,12alpha-dihydroxy-7-oxo-5beta-cholanate + hydron + NADH(2-)  (cytosol)
   Genes: HJCGBEEI_01731

69. Propane-1,2-diol:NADP+ 1-oxidoreductase (PPDOy), EC 1.1.1
   hydron + (R)-lactaldehyde + NADPH(4-) -> (R)-propane-1,2-diol + NADP(3-)  (cytosol)
   Genes: HJCGBEEI_00365

70. aldehyde dehydrogenase (propanal, NADP) (ALDD3y)
   H2O + NADP(3-) + propanal -> 2 hydron + NADPH(4-) + propionate  (cytosol)
   Genes: HJCGBEEI_03902 or HJCGBEEI_04976 or HJCGBEEI_03263

71. Methylmalonyl-CoA decarboxylase (MMCD), EC 4.1.1.41, 4.1.1.9
   hydron + (S)-methylmalonyl-CoA(5-) -> CO2 + propionyl-CoA(4-)  (cytosol)
   Genes: HJCGBEEI_03146

72. Propanoyl-CoA: succinate CoA-transferase (PPCSCT), EC 2.8.3.1
   propionyl-CoA(4-) + succinate(2-) -> propionate + succinyl-CoA(5-)  (cytosol)
   Genes: HJCGBEEI_03147

73. acetate-CoA ligase (ADP-forming) (ACCOAL), EC 6.2.1.13
   ATP(4-) + coenzyme A(4-) + propionate -> ADP(3-) + phosphate + propionyl-CoA(4-)  (cytosol)
   Genes: HJCGBEEI_00377

74. Phosphate acetyltransferase (PTA2), EC 2.3.1.222, 2.3.1.8
   phosphate + propionyl-CoA(4-) -> coenzyme A(4-) + propanoyl phosphate(2-)  (cytosol)
   Genes: HJCGBEEI_02469

75. phenylacetate-CoA ligase (PACCOAL), EC 6.2.1.30
   ATP(4-) + coenzyme A(4-) + phenylacetate -> adenosine 5'-monophosphate(2-) + phenylacetyl-CoA(4-) + diphosphate(3-)  (cytosol)
   Genes: HJCGBEEI_01534

76. phenylacetyl-CoA thioesterase (PACOAT)
   H2O + phenylacetyl-CoA(4-) -> coenzyme A(4-) + hydron + phenylacetate  (cytosol)
   Genes: HJCGBEEI_01531

77. maltose O-acetyltransferase (MALTATr), EC 2.3.1.79
   acetyl-CoA(4-) + maltose <-> 1-O-acetylmaltose + coenzyme A(4-)  (cytosol)
   Genes: HJCGBEEI_00509

78. D-glucose O-acetyltransferase (GLCATr), EC 2.3.1.79
   acetyl-CoA(4-) + D-glucopyranose <-> 6-O-acetyl-beta-D-glucose + coenzyme A(4-)  (cytosol)
   Genes: HJCGBEEI_00509

79. 2-Oxobutanoate formate lyase (OBTFL), EC 2.3.1, 2.3.1.54
   2-oxobutanoate + coenzyme A(4-) -> formate + propionyl-CoA(4-)  (cytosol)
   Genes: ((HJCGBEEI_01021 and HJCGBEEI_01022) and HJCGBEEI_02789) or (HJCGBEEI_01021 and HJCGBEEI_01022)

80. Formyl-CoA Transferase (FORCT), EC 2.8.3.16
   formyl-CoA(4-) + oxalate(2-) <-> formate + oxalyl-CoA(5-)  (cytosol)
   Genes: HJCGBEEI_02542

81. Oxalyl-CoA decarboxylase (OXCDC), EC 4.1.1.8
   hydron + oxalyl-CoA(5-) -> CO2 + formyl-CoA(4-)  (cytosol)
   Genes: HJCGBEEI_02541

82. 2-methylcitrate synthase (MCITS), EC 2.3.3.5
   H2O + oxaloacetate(2-) + propionyl-CoA(4-) -> 2-methylcitrate(3-) + coenzyme A(4-) + hydron  (cytosol)
   Genes: HJCGBEEI_00373

83. 2-methylcitrate dehydratase (MCITD), EC 4.2.1.79
   2-methylcitrate(3-) -> (Z)-but-2-ene-1,2,3-tricarboxylate + H2O  (cytosol)
   Genes: HJCGBEEI_00375

84. 2-methylisocitrate dehydratase (MICITDr), EC 4.2.1.99
   (Z)-but-2-ene-1,2,3-tricarboxylate + H2O <-> (2S,3R)-3-hydroxybutane-1,2,3-tricarboxylate  (cytosol)
   Genes: HJCGBEEI_00143

85. methylisocitrate lyase (MCITL2), EC 4.1.3.30
   (2S,3R)-3-hydroxybutane-1,2,3-tricarboxylate <-> pyruvate + succinate(2-)  (cytosol)
   Genes: HJCGBEEI_00372

86. 2-keto-3-deoxy-L-rhamnonate aldolase (LKDRA)
   2-dehydro-3-deoxy-L-rhamnonate <-> (S)-lactaldehyde + pyruvate  (cytosol)
   Genes: HJCGBEEI_02410

87. lacaldehyde reductase (S-propane-1,2-diol forming) (LCARSyi)
   hydron + (S)-lactaldehyde + NADPH(4-) -> (S)-propane-1,2-diol + NADP(3-)  (cytosol)
   Genes: HJCGBEEI_00365

88. oxepin-CoA hydrolase/ 3-oxo-5,6-dehydrosuberyl-CoA semialdehyde dehydrogenase (NADP+) (OXCOAHDH)
   2-oxepin-2(3H)-ylideneacetyl-CoA(4-) + 2 H2O + NADP(3-) -> 3-oxo-5,6-dehydrosuberyl-CoA(5-) + 2 hydron + NADPH(4-)  (cytosol)
   Genes: HJCGBEEI_01522

89. 3-oxo-5,6-dehydrosuberyl-CoA thiolase (OXDHCOAT), EC 2.3.1.223
   3-oxo-5,6-dehydrosuberyl-CoA(5-) + coenzyme A(4-) -> 2,3-didehydroadipoyl-CoA(5-) + acetyl-CoA(4-)  (cytosol)
   Genes: GAP

90. 2,3-dehydroadipyl-CoA hydratase (DHACOAH), EC 4.2.1.17
   2,3-didehydroadipoyl-CoA(5-) + H2O <-> (3S)-hydroxyadipyl-CoA(5-)  (cytosol)
   Genes: HJCGBEEI_01528

91. 3-hydroxyadipyl-CoA dehydrogenase (NAD+) (HADPCOADH3), EC 1.1.1.157, 1.1.1.35
   (3S)-hydroxyadipyl-CoA(5-) + NAD(1-) <-> hydron + NADH(2-) + 3-oxoadipyl-CoA(5-)  (cytosol)
   Genes: HJCGBEEI_01530

92. 2,5-diketo-D-gluconate reductase (NADH) (DKGLCNR2x)
   2,5-didehydro-D-gluconate + hydron + NADH(2-) -> 5-dehydro-D-gluconate + NAD(1-)  (cytosol)
   Genes: HJCGBEEI_03863

93. 5-dehydro-D-gluconate reductase (5DGLCNR), EC 1.1.1, 1.1.1.69
   5-dehydro-D-gluconate + hydron + NADPH(4-) -> D-gluconate + NADP(3-)  (cytosol)
   Genes: GAP

94. 1,3-propanediol dehydrogenase (13PPDH2)
   3-hydroxypropanal + hydron + NADPH(4-) <-> propane-1,3-diol + NADP(3-)  (cytosol)
   Genes: HJCGBEEI_03263

95. acrylyl-CoA reductase (PCNO), EC 1.3.1.-, 1.3.1.84
   NADP(3-) + propionyl-CoA(4-) <-> hydron + NADPH(4-) + acryloyl-CoA(4-)  (cytosol)
   Genes: HJCGBEEI_03525

96. 2-Dehydro-L-gulonate reductase to gluconate (NADPH) (2DGULRGy)
   2-dehydro-L-idonate + hydron + NADPH(4-) -> D-gluconate + NADP(3-)  (cytosol)
   Genes: HJCGBEEI_03863

97. Dihydropteridine reductase (__Ecoli_panGEMs__DHPTDNR)
   6,7-Dihydropteridine + 3 hydron + NADPH(4-) -> 5,6,7,8-tetrahydropteridine + NADP(3-)  (cytosol)
   Genes: HJCGBEEI_00619

98. Dihydropteridine reductase (NADH) (__Ecoli_panGEMs__DHPTDNRN)
   6,7-Dihydropteridine + 3 hydron + NADH(2-) -> 5,6,7,8-tetrahydropteridine + NAD(1-)  (cytosol)
   Genes: HJCGBEEI_00619

99. 3-Hydroxypropanal Dehydrogenase (3HPADHi)
   3-hydroxypropanal + H2O + NAD(1-) -> 3-hydroxypropionate + 2 hydron + NADH(2-)  (cytosol)
   Genes: HJCGBEEI_01458

100. NADPH-dependent curcumin reductase (CURR)
   curcumin + hydron + NADPH(4-) -> dihydrocurcumin + NADP(3-)  (cytosol)
   Genes: HJCGBEEI_01583

101. NADPH-dependent dihydrocurcumin reductase (DHCURR)
   dihydrocurcumin + hydron + NADPH(4-) -> NADP(3-) + tetrahydrocurcumin  (cytosol)
   Genes: HJCGBEEI_01583

102. myo-Inositol:oxygen oxidoreductase (INOSTO), EC 1.13.99.1
   myo-inositol + dioxygen <-> D-glucopyranuronate + H2O + hydron  (cytosol)
   Genes: HJCGBEEI_05354

103. glucuronate isomerase (D-glucuronate) (GUI1), EC 5.3.1.12
   D-glucopyranuronate <-> D-fructofuranuronate  (cytosol)
   Genes: HJCGBEEI_03356

104. Mannonate oxidoreductase (MANAO), EC 1.1.1.57
   D-mannonate + NAD(1-) <-> D-fructofuranuronate + hydron + NADH(2-)  (cytosol)
   Genes: HJCGBEEI_01699 and HJCGBEEI_04692

105. ring 1,2-phenylacetyl-CoA epoxidase (NADPH) (PACCOAE)
   hydron + NADPH(4-) + dioxygen + phenylacetyl-CoA(4-) -> H2O + NADP(3-) + 2-(1,2-epoxy-1,2-dihydrophenyl)acetyl-CoA(4-)  (cytosol)
   Genes: HJCGBEEI_01526 and HJCGBEEI_01523 and HJCGBEEI_01527 and HJCGBEEI_01524 and HJCGBEEI_01525

106. ring 1,2-epoxyphenylacetyl-CoA isomerase (oxepin-CoA forming) (REPHACCOAI)
   2-(1,2-epoxy-1,2-dihydrophenyl)acetyl-CoA(4-) <-> 2-oxepin-2(3H)-ylideneacetyl-CoA(4-)  (cytosol)
   Genes: HJCGBEEI_01529

107. 3-sulfolactaldehyde reductase (3SLAR)
   hydron + NADH(2-) + 3-sulfolactaldehyde(1-) -> 3-sulfopropanediol(1-) + NAD(1-)  (cytosol)
   Genes: GAP

108. 3-oxoadipyl-CoA thiolase (3OXCOAT), EC 2.3.1.16, 2.3.1.174
   coenzyme A(4-) + 3-oxoadipyl-CoA(5-) -> acetyl-CoA(4-) + succinyl-CoA(5-)  (cytosol)
   Genes: GAP

109. acetyl-CoA:acetoacetyl-CoA transferase (ACACCT), EC 2.8.3.8, 2.8.3.9
   acetoacetate + acetyl-CoA(4-) -> acetoacetyl-CoA(4-) + acetate  (cytosol)
   Genes: (HJCGBEEI_02378 and HJCGBEEI_02377) or HJCGBEEI_01818

110. Acetyl-CoA:hexanoate-CoA transferase (HXCT), EC 2.8.3.8
   acetyl-CoA(4-) + hexanoate -> acetate + hexanoyl-CoA(4-)  (cytosol)
   Genes: HJCGBEEI_02378 and HJCGBEEI_02377

111. Methylmalonyl-CoA mutase (MMM)
   succinyl-CoA(5-) -> (S)-methylmalonyl-CoA(5-)  (cytosol)
   Genes: HJCGBEEI_03144

112. 2-dehydro-3-deoxy-6-phosphogalactonate aldolase (DDPGALA), EC 4.1.2.21, 4.1.2.55
   6-phosphonato-2-dehydro-3-deoxy-D-galactate(3-) <-> glyceraldehyde 3-phosphate(2-) + pyruvate  (cytosol)
   Genes: GAP

113. Glyceraldehyde-3-phosphate phosphatase (GAPP)
   glyceraldehyde 3-phosphate(2-) + H2O -> D-glyceraldehyde + phosphate  (cytosol)
   Genes: HJCGBEEI_01853

114. 2-dehydro-3-deoxy-D-arabinonate Aldolase (2DDARAA)
   2-dehydro-3-deoxy-D-arabinonate <-> (Z)-1,2-ethenediol + pyruvate  (cytosol)
   Genes: GAP